One subsystem of AGORA2 Helicobacter pylori GAM121Aii, a genome-scale metabolic model of Helicobacter pylori GAM121Aii, version 2.01: 13 reactions and 7 genes.
Reactions are grouped by the subsystem they have in other AGORA2 strains.

1. (S)-2-Aceto-2-hydroxybutanoate isomerase, EC 1.1.1.86, 5.4.99.3
   (S)-2-Aceto-2-hydroxybutanoate <=> (R)-3-Hydroxy-3-methyl-2-oxopentanoate  (cytoplasm)
   Genes: HMPREF1402_RS04780 or WP_025453787.1 or HMPREF1402_RS04780 or WP_025453787.1

2. (R)-2,3-Dihydroxy-3-methylpentanoate:NADP+ oxidoreductase, EC 1.1.1.86
   (R)-2,3-Dihydroxy-3-methylpentanoate + NADP+ <=> (R)-3-Hydroxy-3-methyl-2-oxopentanoate + H+ + NADPH  (cytoplasm)
   Genes: HMPREF1402_RS04780 or WP_025453787.1 or WP_025453787.1 or HMPREF1402_RS04780

3. Isoleucine Transaminase, EC 2.6.1.42
   2-Oxoglutarate + L-isoleucine <=> 3-methyl-2-oxopentanoate + L-glutamate  (cytoplasm)
   Genes: 1159030.3.403_18.peg

4. 2-oxoisovalerate dehydrogenase (acylating; 3-methyl-2-oxopentanoate), EC 1.2.1.25
   3-methyl-2-oxopentanoate + CoA + NAD+ => 2-methylbutanoyl-CoA(4-) + CO2 + NADH  (cytoplasm)

5. Leucine Transaminase, EC 2.6.1.42, 2.6.1.6, 2.6.1.67
   2-Oxoglutarate + L-leucine <=> 4-methyl-2-oxopentanoate + L-glutamate  (cytoplasm)
   Genes: 1159030.3.403_18.peg

6. 2-oxoisovalerate dehydrogenase (acylating; 4-methyl-2-oxopentaoate), EC 1.2.1.25
   4-methyl-2-oxopentanoate + CoA + NAD+ <=> CO2 + Isovaleryl-CoA + NADH  (cytoplasm)

7. Valine Transaminase, EC 2.6.1.42, 2.6.1.6
   2-Oxoglutarate + L-valine <=> 3-methyl-2-oxobutanoate + L-glutamate  (cytoplasm)
   Genes: 1159030.3.403_18.peg

8. ketol-acid reductoisomerase (2,3-dihydroxy-3-methylbutanoate), EC 1.1.1.86
   (R)-2,3-Dihydroxy-3-methylbutanoate + NADP+ <=> (S)-2-Acetolactate + H+ + NADPH  (cytoplasm)
   Genes: 1159030.3.891.peg

9. (S)-2-Acetolactate isomerase, EC 5.4.99.3, 1.1.1.86
   (S)-2-Acetolactate <=> 2-Oxo-3-hydroxyisovalerate  (cytoplasm)
   Genes: 1159030.3.891.peg

10. ketol-acid reductoisomerase (2,3-dihydroxy-3-methylbutanoate), EC 1.1.1.86
   (R)-2,3-Dihydroxy-3-methylbutanoate + NADP+ <=> 2-Oxo-3-hydroxyisovalerate + H+ + NADPH  (cytoplasm)
   Genes: 1159030.3.891.peg

11. ketol-acid reductoisomerase (2-Acetolactate), EC 1.1.1.86
   (S)-2-Aceto-2-hydroxybutanoate + H+ + NADPH <=> (R)-2,3-Dihydroxy-3-methylpentanoate + NADP+  (cytoplasm)
   Genes: 1159030.3.891.peg

12. 2-Methylacetyl-CoA thiolase, EC 2.3.1.16
   2-methylacetoacetyl-CoA(4-) + CoA => Acetyl-CoA + Propanoyl-CoA  (cytoplasm)
   Genes: HMPREF1402_RS10490

13. 3-oxoacid CoA-transferase (Succinyl-CoA: acetoacetate), EC 2.8.3.5
   Acetoacetate + Succinyl-CoA <=> Acetoacetyl-CoA + Succinate  (cytoplasm)
   Genes: HMPREF1402_RS10480 or HMPREF1402_RS10485

Subsystem: Valine, leucine, and isoleucine metabolism